Xenobiotics metabolism in Homo sapiens
Subsystem of Generic genome-scale metabolic model of Homo sapiens (QuantitativeBiology/ai-hackathon-humangem), a genome-scale metabolic model of Homo sapiens. It holds 155 reactions and 106 genes.

- benzo[a]pyrene + H+ + NADPH + O2 → H2O + NADP+ + Benzo[A]Pyrene-2,3-Oxide in the cytosol. Unspecific Monooxygenase (EC 1.14.14.1), no gene assigned.
- H2O + Benzo[A]Pyrene-2,3-Oxide → Benzo[A]Pyrene-2,3-Diol in the cytosol. Microsomal Epoxide Hydrolase (EC 3.3.2.9), encoded by EPHX2.
- benzo[a]pyrene + H+ + NADPH + O2 → H2O + NADP+ + Benzo[A]Pyrene-2,3-Oxide in the endoplasmic reticulum. Unspecific Monooxygenase (EC 1.14.14.1), encoded by CYP3A43 or CYP2D6 or CYP3A5 or CYP2C18 or CYP2E1 or CYP2J2 or CYP1B1 or CYP2C9 or CYP2C8 or CYP1A1 or CYP1A2 or CYP4B1 or CYP3A4 or CYP3A7 or CYP2S1 or CYP4F11 or CYP4Z1 or CYP4F12 or CYP4F8 or CYP2B6 or CYP2F1 or CYP2A13 or CYP2A7 or CYP2A6.
- H2O + Benzo[A]Pyrene-2,3-Oxide → Benzo[A]Pyrene-2,3-Diol in the endoplasmic reticulum. Microsomal Epoxide Hydrolase (EC 3.3.2.9), encoded by EPHX1.
- H2O + Benzo[A]Pyrene-2,3-Oxide → Benzo[A]Pyrene-2,3-Diol in the peroxisome. Microsomal Epoxide Hydrolase (EC 3.3.2.9), encoded by EPHX2.
- benzo[a]pyrene-4,5-oxide + H2O → 2 H+ + Benzo[A]Pyrene-4,5-Diol in the endoplasmic reticulum. Microsomal Epoxide Hydrolase (EC 3.3.2.9), encoded by EPHX1.
- benzo[a]pyrene-4,5-oxide + H2O → 2 H+ + Benzo[A]Pyrene-4,5-Diol in the peroxisome. Microsomal Epoxide Hydrolase (EC 3.3.2.9), encoded by EPHX2.
- benzo[a]pyrene-9,10-oxide + H2O → 2 H+ + Benzo[A]Pyrene-9,10-Diol in the endoplasmic reticulum. Microsomal Epoxide Hydrolase (EC 3.3.2.9), encoded by EPHX1.
- benzo[a]pyrene-9,10-oxide + H2O → 2 H+ + Benzo[A]Pyrene-9,10-Diol in the peroxisome. Microsomal Epoxide Hydrolase (EC 3.3.2.9), encoded by EPHX2.
- 7,12-dimethylbenz[a]anthracene + H+ + NADPH + O2 → H2O + NADP+ + 7,12-dimethylbenz[a]anthracene 3,4-oxide in the cytosol. Unspecific Monooxygenase (EC 1.14.14.1), encoded by CYP1B1.
- H2O + 7,12-dimethylbenz[a]anthracene 3,4-oxide → trans-3,4-dihydro-3,4-dihydroxy-7,12-dimethylbenz[a]anthracene in the cytosol. Microsomal Epoxide Hydrolase (EC 3.3.2.9), encoded by EPHX1 or EPHX2.
- H+ + NADPH + O2 + trans-3,4-dihydro-3,4-dihydroxy-7,12-dimethylbenz[a]anthracene → H2O + NADP+ + (1aalpha,2beta,3alpha,11calpha)-1a,2,3,11c-tetrahydro-6,11-dimethylbenzo[6,7]phenanthro[3,4-b]oxirene-2,3-diol in the cytosol. Unspecific Monooxygenase (EC 1.14.14.1), encoded by CYP1B1 or CYP1A1. PMID 8555413, 8674051.
- 7,12-dimethylbenz[a]anthracene + H+ + NADPH + O2 → H2O + NADP+ + 7,12-dimethylbenz[a]anthracene 3,4-oxide in the endoplasmic reticulum. Unspecific Monooxygenase (EC 1.14.14.1), encoded by CYP3A43 or CYP2D6 or CYP3A5 or CYP2C18 or CYP2E1 or CYP2J2 or CYP1B1 or CYP2C9 or CYP2C8 or CYP1A1 or CYP1A2 or CYP4B1 or CYP3A4 or CYP3A7 or CYP2S1 or CYP4F11 or CYP4F12 or CYP4F8 or CYP2B6 or CYP2F1 or CYP2A13 or CYP2A7 or CYP2A6.
- H2O + 7,12-dimethylbenz[a]anthracene 3,4-oxide → trans-3,4-dihydro-3,4-dihydroxy-7,12-dimethylbenz[a]anthracene in the endoplasmic reticulum. Microsomal Epoxide Hydrolase (EC 3.3.2.9), encoded by EPHX1.
- H+ + NADPH + O2 + trans-3,4-dihydro-3,4-dihydroxy-7,12-dimethylbenz[a]anthracene → H2O + NADP+ + (1aalpha,2beta,3alpha,11calpha)-1a,2,3,11c-tetrahydro-6,11-dimethylbenzo[6,7]phenanthro[3,4-b]oxirene-2,3-diol in the endoplasmic reticulum. Unspecific Monooxygenase (EC 1.14.14.1), encoded by CYP3A43 or CYP2D6 or CYP3A5 or CYP2E1 or CYP2J2 or CYP1B1 or CYP2C9 or CYP2C8 or CYP1A1 or CYP1A2 or CYP4B1 or CYP3A4 or CYP3A7 or CYP2S1 or CYP4F11 or CYP4Z1 or CYP4F12 or CYP4F8 or CYP2B6 or CYP2F1 or CYP2A13 or CYP2A7 or CYP2A6.
- H2O + 7,12-dimethylbenz[a]anthracene 3,4-oxide → trans-3,4-dihydro-3,4-dihydroxy-7,12-dimethylbenz[a]anthracene in the peroxisome. Microsomal Epoxide Hydrolase (EC 3.3.2.9), encoded by EPHX2.
- H+ + NADPH + O2 + Dibenzo[A,L]Pyrene → H2O + NADP+ + Dibenzo[A,L]Pyrene-11,12-Epoxide in the cytosol. Unspecific Monooxygenase (EC 1.14.14.1), no gene assigned.
- H2O + Dibenzo[A,L]Pyrene-11,12-Epoxide → Dibenzo[A,L]Pyrene-11,12-Diol in the cytosol. Microsomal Epoxide Hydrolase (EC 3.3.2.9), encoded by EPHX2.
- NADPH + O2 + Dibenzo[A,L]Pyrene-11,12-Diol → H+ + H2O + NADP+ + Dibenzo[A,L]Pyrene-11,12-Diol-13,14-Epoxide in the cytosol. Unspecific Monooxygenase (EC 1.14.14.1), no gene assigned.
- H+ + NADPH + O2 + Dibenzo[A,L]Pyrene → H2O + NADP+ + Dibenzo[A,L]Pyrene-11,12-Epoxide in the endoplasmic reticulum. Unspecific Monooxygenase (EC 1.14.14.1), encoded by CYP3A43 or CYP2D6 or CYP3A5 or CYP2C18 or CYP2E1 or CYP2J2 or CYP1B1 or CYP2C9 or CYP2C8 or CYP1A1 or CYP1A2 or CYP4B1 or CYP3A4 or CYP3A7 or CYP2S1 or CYP4F11 or CYP4Z1 or CYP4F12 or CYP4F8 or CYP2B6 or CYP2F1 or CYP2A13 or CYP2A7 or CYP2A6.
- H2O + Dibenzo[A,L]Pyrene-11,12-Epoxide → Dibenzo[A,L]Pyrene-11,12-Diol in the endoplasmic reticulum. Microsomal Epoxide Hydrolase (EC 3.3.2.9), encoded by EPHX1.
- NADPH + O2 + Dibenzo[A,L]Pyrene-11,12-Diol → H+ + H2O + NADP+ + Dibenzo[A,L]Pyrene-11,12-Diol-13,14-Epoxide in the endoplasmic reticulum. Unspecific Monooxygenase (EC 1.14.14.1), encoded by CYP3A43 or CYP2D6 or CYP3A5 or CYP2C18 or CYP2E1 or CYP2J2 or CYP1B1 or CYP2C9 or CYP2C8 or CYP1A1 or CYP1A2 or CYP4B1 or CYP3A4 or CYP3A7 or CYP2S1 or CYP4F11 or CYP4Z1 or CYP4F12 or CYP4F8 or CYP2B6 or CYP2F1 or CYP2A13 or CYP2A7 or CYP2A6.
- H2O + Dibenzo[A,L]Pyrene-11,12-Epoxide → Dibenzo[A,L]Pyrene-11,12-Diol in the peroxisome. Microsomal Epoxide Hydrolase (EC 3.3.2.9), encoded by EPHX2.
- H2O + hypochlorite ⇌ chloride + H+ + H2O2 in the cytosol. chloride:hydrogen-peroxide oxidoreductase (hypochlorite-forming) (EC 1.11.1.7), encoded by PRDX6 or EPX or LPO. PMID 10753880.
- H+ + hypochlorite + nitrite ⇌ H2O + nitryl-chloride in the cytosol. peroxidase (hypochlorite) (EC 1.11.1.7), encoded by EPX or PXDN or LPO. PMID 9450756.
- benzo[a]pyrene + H+ + NADPH + O2 → benzo[a]pyrene-9,10-oxide + H2O + NADP+ in the cytosol. Benzpyrene, NADPH:oxygen oxidoreductase (RH-hydroxylating or -epoxidizing) (EC 1.14.14.1), encoded by CYP3A43 or CYP3A5 or CYP2C18 or CYP1B1 or CYP2C9 or CYP2C8 or CYP1A1 or CYP3A4 or CYP3A7 or CYP2C19.
- benzo[a]pyrene-9,10-oxide + H2O → 2 H+ + Benzo[A]Pyrene-9,10-Diol in the cytosol. Microsomal Epoxide Hydrolase (EC 3.3.2.9), encoded by EPHX2.
- benzo[a]pyrene-9,10-oxide → 9-hydroxybenzo[a]pyrene in the cytosol. benzo[a]pyrene-9,10-oxide to 9-hydroxybenzo[a]pyrene conversion, no gene assigned.
- 9-hydroxybenzo[a]pyrene + H+ + NADPH + O2 → 9-hydroxybenzo[a]pyrene-4,5-oxide + H2O + NADP+ in the cytosol. cytochrome P450 (9-hydroxybenzo[a]pyrene) (EC 1.14.14.1), encoded by CYP3A43 or CYP3A5 or CYP2C18 or CYP1B1 or CYP2C9 or CYP2C8 or CYP1A1 or CYP3A4 or CYP3A7 or CYP2C19.
- benzo[a]pyrene + H+ + NADPH + O2 → benzo[a]pyrene-7,8-oxide + H2O + NADP+ in the cytosol. Benzpyrene,NADPH:oxygen oxidoreductase (RH-hydroxylating or -epoxidizing) (EC 1.14.14.1), encoded by CYP3A43 or CYP3A5 or CYP2C18 or CYP1B1 or CYP2C9 or CYP2C8 or CYP1A1 or CYP3A4 or CYP3A7 or CYP2C19.
- benzo[a]pyrene-7,8-oxide + H2O ⇌ benzo[a]pyrene-7,8-diol in the cytosol. benzo[a]pyrene-7,8-oxide hydrolase (EC 3.3.2.9), encoded by EPHX1.
- benzo[a]pyrene-7,8-diol + GSH + H+ → 7,8-dihydro-7-hydroxy-8-S-glutathionyl-benzo[a]pyrene + H2O in the cytosol. 7,8-dihydro-7-hydroxy-8-S-glutathionyl-benzo[a]pyrene hydrolase (EC 2.5.1.18), encoded by MGST1 or GSTO2 or GSTP1 or MGST2 or GSTM1 or GSTM5 or GSTM3 or MGST3 or GSTO1 or GSTM4 or GSTA4 or GSTA3 or GSTA5 or GSTK1 or GSTM2 or GSTA1 or GSTA2.
- benzo[a]pyrene-7,8-diol + H+ + NADPH + O2 → benzo[a]pyrene-7,8-dihydrodiol-9,10-oxide + H2O + NADP+ in the cytosol. cytochrome P450 (benzo[a]pyrene-7,8-diol) (EC 1.14.14.1), encoded by CYP3A43 or CYP3A5 or CYP2C18 or CYP1B1 or CYP2C9 or CYP2C8 or CYP1A1 or CYP3A4 or CYP3A7 or CYP2C19.
- benzo[a]pyrene + H+ + NADPH + O2 → benzo[a]pyrene-4,5-oxide + H2O + NADP+ in the cytosol. benzpyrene,NADPH:oxygen oxidoreductase (RH-hydroxylating or -epoxidizing) (EC 1.14.14.1), encoded by CYP3A43 or CYP3A5 or CYP2C18 or CYP1B1 or CYP2C9 or CYP2C8 or CYP1A1 or CYP3A4 or CYP3A7 or CYP2C19.
- benzo[a]pyrene-4,5-oxide + H2O → 2 H+ + Benzo[A]Pyrene-4,5-Diol in the cytosol. Microsomal Epoxide Hydrolase (EC 3.3.2.9), encoded by EPHX2.
- 4,5-dihydro-4-hydroxy-5-S-glutathionyl-benzo[a]pyrene ⇌ benzo[a]pyrene-4,5-oxide + GSH + H+ in the cytosol. glutathione transferase (EC 2.5.1.18), encoded by MGST1 or GSTO2 or GSTP1 or MGST2 or GSTM1 or GSTM5 or GSTM3 or MGST3 or GSTO1 or GSTM4 or GSTA4 or GSTA3 or GSTA5 or GSTK1 or GSTM2 or GSTA1 or GSTA2.
- (1R,2S)-naphthalene 1,2-oxide + GSH → (1R)-hydroxy-(2R)-glutathionyl-1,2-dihydronaphthalene + H+ in the cytosol. glutathione transferase (EC 2.5.1.18), encoded by MGST1 or GSTO2 or GSTP1 or MGST2 or GSTM1 or GSTM5 or GSTM3 or MGST3 or GSTO1 or GSTM4 or GSTA4 or GSTA3 or GSTA5 or GSTK1 or GSTM2 or GSTA1 or GSTA2.
- (1S,2R)-naphthalene 1,2-oxide + GSH → (1S)-hydroxy-(2S)-glutathionyl-1,2-dihydronaphthalene + H+ in the cytosol. glutathione transferase (EC 2.5.1.18), encoded by MGST1 or GSTO2 or GSTP1 or MGST2 or GSTM1 or GSTM5 or GSTM3 or MGST3 or GSTO1 or GSTM4 or GSTA4 or GSTA3 or GSTA5 or GSTK1 or GSTM2 or GSTA1 or GSTA2.
- aflatoxin B1-exo-8,9-epoxide + GSH + H+ → aflatoxin B1-exo-8,9-epoxide-GSH in the cytosol. glutathione-S-transferase (EC 2.5.1.18), encoded by MGST1 or GSTO2 or GSTP1 or MGST2 or GSTM1 or GSTM5 or GSTM3 or MGST3 or GSTO1 or GSTM4 or GSTA4 or GSTA3 or GSTA5 or GSTK1 or GSTM2 or GSTA1 or GSTA2.
- GSH + trichloroethene → chloride + H+ + S-(1,2-dichlorovinyl)glutathione in the cytosol. trichloroethene:glutathione S-(1,2-dichlorovinyl)transferase (EC 2.5.1.18), encoded by MGST1 or GSTO2 or GSTP1 or MGST2 or GSTM1 or GSTM5 or GSTM3 or MGST3 or GSTO1 or GSTM4 or GSTA4 or GSTA3 or GSTA5 or GSTK1 or GSTM2 or GSTA1 or GSTA2.
- bromobenzene-3,4-oxide + GSH + H+ → 3,4-dihydro-3-hydroxy-4-S-glutathionyl bromobenzene in the cytosol. glutathione transferase (bromobenzene-3,4-oxide) (EC 2.5.1.18), encoded by MGST1 or GSTO2 or GSTP1 or MGST2 or GSTM1 or GSTM5 or GSTM3 or MGST3 or GSTO1 or GSTM4 or GSTA4 or GSTA3 or GSTA5 or GSTK1 or GSTM2 or GSTA1 or GSTA2.
- bromobenzene-2,3-oxide + GSH + H+ → 2,3-dihydro-2-S-glutathionyl-3-hydroxy bromobenzene in the cytosol. glutathione transferase (bromobenzene-2,3-oxide) (EC 2.5.1.18), encoded by MGST1 or GSTO2 or GSTP1 or MGST2 or GSTM1 or GSTM5 or GSTM3 or MGST3 or GSTO1 or GSTM4 or GSTA4 or GSTA3 or GSTA5 or GSTK1 or GSTM2 or GSTA1 or GSTA2.
- 1-nitronaphthalene-5,6-oxide + GSH + H+ → 1-nitro-5-hydroxy-6-glutathionyl-5,6-dihydronaphthalene in the cytosol. glutathione transferase (EC 2.5.1.18), encoded by MGST1 or GSTO2 or GSTP1 or MGST2 or GSTM1 or GSTM5 or GSTM3 or MGST3 or GSTO1 or GSTM4 or GSTA4 or GSTA3 or GSTA5 or GSTK1 or GSTM2 or GSTA1 or GSTA2.
- 1-nitronaphthalene-5,6-oxide + GSH + H+ → 1-nitro-5-glutathionyl-6-hydroxy-5,6-dihydronaphthalene in the cytosol. glutathione transferase (EC 2.5.1.18), encoded by MGST1 or GSTO2 or GSTP1 or MGST2 or GSTM1 or GSTM5 or GSTM3 or MGST3 or GSTO1 or GSTM4 or GSTA4 or GSTA3 or GSTA5 or GSTK1 or GSTM2 or GSTA1 or GSTA2.
- 1-nitronaphthalene-7,8-oxide + GSH + H+ → 1-nitro-7-hydroxy-8-glutathionyl-7,8-dihydronaphthalene in the cytosol. glutathione transferase (EC 2.5.1.18), encoded by MGST1 or GSTO2 or GSTP1 or MGST2 or GSTM1 or GSTM5 or GSTM3 or MGST3 or GSTO1 or GSTM4 or GSTA4 or GSTA3 or GSTA5 or GSTK1 or GSTM2 or GSTA1 or GSTA2.
- 1-nitronaphthalene-7,8-oxide + GSH + H+ → 1-nitro-7-glutathionyl-8-hydroxy-7,8-dihydronaphthalene in the cytosol. glutathione transferase (EC 2.5.1.18), encoded by MGST1 or GSTO2 or GSTP1 or MGST2 or GSTM1 or GSTM5 or GSTM3 or MGST3 or GSTO1 or GSTM4 or GSTA4 or GSTA3 or GSTA5 or GSTK1 or GSTM2 or GSTA1 or GSTA2.
- 2,2-dichloroacetaldehyde + GSH + H+ → S-(2,2-dichloro-1-hydroxy)ethyl glutathione in the cytosol. glutathione transferase (2,2-dichloroacetaldehyde) (EC 2.5.1.18), encoded by MGST1 or GSTO2 or GSTP1 or MGST2 or GSTM1 or GSTM5 or GSTM3 or MGST3 or GSTO1 or GSTM4 or GSTA4 or GSTA3 or GSTA5 or GSTK1 or GSTM2 or GSTA1 or GSTA2.
- 1,1-dichloroethylene epoxide + GSH → 2-(S-glutathionyl)acetyl chloride + chloride + H+ in the cytosol. glutathione transferase (EC 2.5.1.18), encoded by MGST1 or GSTO2 or GSTP1 or MGST2 or GSTM1 or GSTM5 or GSTM3 or MGST3 or GSTO1 or GSTM4 or GSTA4 or GSTA3 or GSTA5 or GSTK1 or GSTM2 or GSTA1 or GSTA2.
- 2-(S-glutathionyl)acetyl chloride + GSH → 2-(S-glutathionyl)acetyl glutathione + chloride + H+ in the cytosol. glutathione transferase (EC 2.5.1.18), encoded by MGST1 or GSTO2 or GSTP1 or MGST2 or GSTM1 or GSTM5 or GSTM3 or MGST3 or GSTO1 or GSTM4 or GSTA4 or GSTA3 or GSTA5 or GSTK1 or GSTM2 or GSTA1 or GSTA2.
- 2-(S-glutathionyl)acetyl glutathione + H2O → 2-S-glutathionyl acetate + GSH in the cytosol. 2-(S-glutathionyl)acetyl glutathione hydrolysis, no gene assigned.
- chloroacetyl chloride + GSH → chloride + H+ + S-(2-chloroacetyl)glutathione in the cytosol. chloroacetyl-chloride:glutathione S-chloroacetyltransferase (EC 2.5.1.18), encoded by MGST1 or GSTO2 or GSTP1 or MGST2 or GSTM1 or GSTM5 or GSTM3 or MGST3 or GSTO1 or GSTM4 or GSTA4 or GSTA3 or GSTA5 or GSTK1 or GSTM2 or GSTA1 or GSTA2.
- 2-bromoacetaldehyde + GSH → 2 H+ + bromide + S-(formylmethyl)glutathione in the cytosol. 2-bromoacetaldehyde:glutathione S-(formylmethyl)transferase (EC 2.5.1.18), encoded by MGST1 or GSTO2 or GSTP1 or MGST2 or GSTM1 or GSTM5 or GSTM3 or MGST3 or GSTO1 or GSTM4 or GSTA4 or GSTA3 or GSTA5 or GSTK1 or GSTM2 or GSTA1 or GSTA2.
- 3 H+ + S-(formylmethyl)glutathione → S-(2-hydroxyethyl)glutathione in the cytosol. S-(formylmethyl)glutathione to S-(2-hydroxyethyl)glutathione conversion, no gene assigned.
- 1,2-dibromoethane + GSH → glutathione episulfonium ion + 2 H+ + 2 bromide in the cytosol. 1,2-dibromoethane:glutathione ethylenetransferase (episulfonium-forming) (EC 2.5.1.18), encoded by MGST1 or GSTO2 or GSTP1 or MGST2 or GSTT2B or GSTM1 or GSTM5 or GSTM3 or MGST3 or GSTO1 or GSTM4 or GSTA4 or GSTA3 or GSTA5 or GSTK1 or GSTM2 or GSTA1 or GSTA2.
- glutathione episulfonium ion + H2O → S-(2-hydroxyethyl)glutathione in the cytosol. glutathione episulfonium ion hydrolysis, no gene assigned.
- 2-(S-glutathionyl)acetyl chloride + H2O → 2-S-glutathionyl acetate + chloride + H+ in the cytosol. 2-(S-glutathionyl)acetyl chloride hydrolysis, no gene assigned.
- H+ + NADPH + naphthalene + O2 → (1R,2S)-naphthalene 1,2-oxide + H2O + NADP+ in the cytosol. naphthalene, NADPH:oxygen oxidoreductase (RH-hydroxylating or -epoxidizing) (EC 1.14.14.1), encoded by CYP3A43 or CYP3A5 or CYP2C18 or CYP1B1 or CYP2C9 or CYP2C8 or CYP1A1 or CYP3A4 or CYP3A7 or CYP2C19.
- (1R,2S)-naphthalene 1,2-oxide + H2O → 1,2-dihydronaphthalene-1,2-diol in the cytosol. (1R,2S)-naphthalene 1,2-oxide hydrolase (EC 3.3.2.9), encoded by EPHX1.
- 1,2-dihydronaphthalene-1,2-diol + NADP+ → H+ + NADPH + naphthalene-1,2-diol in the cytosol. 1,2-Dihydronaphthalene-1,2-diol dehydrogenase (EC 1.3.1.20), encoded by DHDH or AKR1C2 or AKR1C1 or AKR1C3 or AKR1C4.
- naphthalene-1,2-diol → 1,2-naphthoquinone + 2 H+ in the cytosol. naphthalene-1,2-diol to 1,2-naphthoquinone conversion, no gene assigned.
- 1,2-dihydronaphthalene-1,2-diol + H+ + NADPH + O2 → 1,2-dihydroxy-3,4-epoxy-1,2,3,4-tetrahydronaphthalene + H2O + NADP+ in the cytosol. 1,2-dihydronaphthalene-1,2-diol hydroxylation, no gene assigned.
- (1R,2S)-naphthalene 1,2-oxide → 1-naphthol in the cytosol. (1R,2S)-naphthalene 1,2-oxide to 1-naphthol conversion, no gene assigned.
- 1-naphthol + H+ + NADPH + O2 → 1,4-dihydroxynaphthalene + H2O + NADP+ in the cytosol. 1-naphthol hydroxylation, no gene assigned.
- 1,4-dihydroxynaphthalene → 1,4-naphthoquinone + 2 H+ in the cytosol. 1,4-dihydroxynaphthalene to 1,4-naphthoquinone conversion, no gene assigned.
- (1R,2S)-naphthalene 1,2-oxide → 2-naphthol in the cytosol. (1R,2S)-naphthalene 1,2-oxide to 2-naphthol conversion, no gene assigned.
- 2-naphthol + H+ + NADPH + O2 → H2O + NADP+ + naphthalene-1,2-diol in the cytosol. beta-Naphthol, NADPH:oxygen oxidoreductase (RH-hydroxylating or -epoxidizing), no gene assigned.
- H+ + NADPH + naphthalene + O2 → (1S,2R)-naphthalene 1,2-oxide + H2O + NADP+ in the cytosol. Naphthalene, NADPH:oxygen oxidoreductase (RH-hydroxylating or -epoxidizing) (EC 1.14.14.1), encoded by CYP3A43 or CYP3A5 or CYP2C18 or CYP1B1 or CYP2C9 or CYP2C8 or CYP1A1 or CYP3A4 or CYP3A7 or CYP2C19.
- (1S,2R)-naphthalene 1,2-oxide + H2O → 1,2-dihydronaphthalene-1,2-diol in the cytosol. (1S,2R)-naphthalene 1,2-oxide hydrolase (EC 3.3.2.9), encoded by EPHX1.
- (1S,2R)-naphthalene 1,2-oxide → 1-naphthol in the cytosol. (1S,2R)-naphthalene 1,2-oxide to 1-naphthol conversion, no gene assigned.
- (1S,2R)-naphthalene 1,2-oxide → 2-naphthol in the cytosol. (1S,2R)-naphthalene 1,2-oxide to 2-naphthol conversion, no gene assigned.
- aflatoxin B1 + H+ + NADPH + O2 → aflatoxin Q1 + H2O + NADP+ in the cytosol. unspecific monooxygenase (aflatoxin B1) (EC 1.14.14.1), encoded by CYP3A43 or CYP3A5 or CYP2C18 or CYP1B1 or CYP2C9 or CYP2C8 or CYP1A1 or CYP3A4 or CYP3A7 or CYP2C19.
- aflatoxin B1 + H+ + NADPH + O2 → aflatoxin M1 + H2O + NADP+ in the cytosol. cytochrome P450 (aflatoxin B1) (EC 1.14.14.1), encoded by CYP1A2.
- aflatoxin M1 + H+ + NADPH + O2 ⇌ aflatoxin M1-8,9-epoxide + H2O + NADP+ in the cytosol. unspecific monooxygenase (aflatoxin M1) (EC 1.14.14.1), encoded by CYP3A43 or CYP3A5 or CYP1B1 or CYP2C9 or CYP2C8 or CYP1A1 or CYP3A4 or CYP3A7 or CYP2C19.
- aflatoxin B1 + H+ + NADPH + O2 → aflatoxin B1-endo-8,9-epoxide + H2O + NADP+ in the cytosol. cytochrome P450 (aflatoxin B1) (EC 1.14.14.1), encoded by CYP1A2.
- aflatoxin B1 + H+ + NADPH + O2 → aflatoxin B1-exo-8,9-epoxide + H2O + NADP+ in the cytosol. unspecific monooxygenase (aflatoxin B1) (EC 1.14.14.1), encoded by CYP3A43 or CYP3A5 or CYP1B1 or CYP2C9 or CYP2C8 or CYP1A1 or CYP3A4 or CYP3A7 or CYP2C19.
- aflatoxin B1-exo-8,9-epoxide + H2O → aflatoxin B1 diol in the cytosol. epoxide hydrolase (EC 3.3.2.9), encoded by EPHX1.
- aflatoxin B1 diol → aflatoxin B1 dialdehyde + H+ in the cytosol. aflatoxin B1 diol to aflatoxin B1 dialdehyde conversion, no gene assigned.
- aflatoxin B1 dialdehyde + 2 H+ → 1,2,3,4-tetrahydro-alpha,7-dihydroxy-beta-(hydroxymethyl)-9-methoxy-3,4-dioxocyclopenta[c][1]benzopyran-6-propanal in the cytosol. D-arabinitol 4-dehydrogenase (aflatoxin B1 dialdehyde) (EC 1.1.1.11), encoded by AKR7A2 or AKR7A3.
- 1,2,3,4-tetrahydro-alpha,7-dihydroxy-beta-(hydroxymethyl)-9-methoxy-3,4-dioxocyclopenta[c][1]benzopyran-6-propanal + 3 H+ → 6-[2,3-dihydroxy-1-(hydroxymethyl)propyl]-1,2-dihydro-7-hydroxy-9-methoxy-cyclopenta[c][1]benzopyran-3,4-dione in the cytosol. D-arabinitol 4-dehydrogenase (EC 1.1.1.11), encoded by AKR7A2 or AKR7A3.
- aflatoxin B1 dialdehyde + 2 H+ → alpha-(1,2-dihydroxyethyl)-1,2,3,4-tetrahydro-7-hydroxy-9-methoxy-3,4-dioxocyclopenta[c][1]benzopyran-6-acetaldehyde in the cytosol. D-arabinitol 4-dehydrogenase (aflatoxin B1 dialdehyde) (EC 1.1.1.11), encoded by AKR7A2 or AKR7A3.
- alpha-(1,2-dihydroxyethyl)-1,2,3,4-tetrahydro-7-hydroxy-9-methoxy-3,4-dioxocyclopenta[c][1]benzopyran-6-acetaldehyde + 3 H+ → 6-[2,3-dihydroxy-1-(hydroxymethyl)propyl]-1,2-dihydro-7-hydroxy-9-methoxy-cyclopenta[c][1]benzopyran-3,4-dione in the cytosol. D-arabinitol 4-dehydrogenase (EC 1.1.1.11), encoded by AKR7A2 or AKR7A3.
- H+ + NADPH + O2 + trichloroethene → H2O + NADP+ + TAG epoxide in the cytosol. trichloroethene, NADPH:oxygen oxidoreductase (RH-hydroxylating or -epoxidizing) (EC 1.14.14.1), encoded by CYP3A43 or CYP3A5 or CYP2C18 or CYP1B1 or CYP2C9 or CYP2C8 or CYP1A1 or CYP3A4 or CYP3A7 or CYP2C19.
- TAG epoxide → dichloroacetyl chloride in the cytosol. TAG epoxide to dichloroacetyl chloride conversion, no gene assigned.
- dichloroacetyl chloride + 2 NADPH + O2 → chloride + dichloroacetate + H2O + 2 NADP+ in the cytosol. dichloroacetyl chloride hydroxylation, no gene assigned.
- H+ + NADPH + O2 + trichloroethene → chloral + H2O + NADP+ in the cytosol. trichloroethene, NADPH:oxygen oxidoreductase (RH-hydroxylating or -epoxidizing) (EC 1.14.14.1), encoded by CYP3A43 or CYP3A5 or CYP2C18 or CYP1B1 or CYP2C9 or CYP2C8 or CYP1A1 or CYP3A4 or CYP3A7 or CYP2C19.
- chloral + H2O → chloral hydrate in the cytosol. chloral hydrolysis, no gene assigned.
- chloral hydrate + NAD+ → 2 H+ + NADH + trichloroacetate in the cytosol. Chloral:NAD(P)+ oxidoreductase (EC 1.2.1.5), encoded by ALDH3B1 or ALDH3A1 or ALDH3B2 or ALDH1A3.
- NADPH + trichloroacetate → chloride + dichloroacetate + NADP+ in the cytosol. trichloroacetate reduction, no gene assigned.
- chloral hydrate + H+ + NADH → H2O + NAD+ + trichloroethanol in the cytosol. trichloroethanol:NAD+ oxidoreductase (EC 1.1.1.1), encoded by ADH6 or ADH1A or ADH7 or ADH5 or ADH4 or ADH1C.
- H+ + 2 NADPH + 2 O2 + trichloroethanol → 3 H2O + 2 NADP+ + trichloroacetate in the cytosol. trichloroethanol, NADPH:oxygen oxidoreductase (RH-hydroxylating or -epoxidizing) (EC 1.14.14.1), encoded by CYP3A43 or CYP3A5 or CYP2C18 or CYP1B1 or CYP2C9 or CYP2C8 or CYP1A1 or CYP3A4 or CYP3A7 or CYP2C19.
- trichloroethanol + UDP-glucuronate → H+ + trichloroethanol glucuronide + UDP in the cytosol. UDP-glucuronate beta-D-glucuronosyltransferase (EC 2.4.1.17), encoded by UGT2B10 or UGT2A3 or UGT2B28 or UGT3A1 or UGT2B4 or UGT1A6 or UGT3A2 or UGT2B7 or UGT2A1 or UGT2B15 or UGT2B17 or UGT2B11 or UGT1A5 or UGT1A9 or UGT1A1 or UGT1A8 or UGT1A10 or UGT1A3 or UGT1A7 or UGT1A4.
- bromobenzene + H+ + NADPH + O2 → bromobenzene-3,4-oxide + H2O + NADP+ in the cytosol. bromobenzene, NADPH:oxygen oxidoreductase (RH-hydroxylating or -epoxidizing) (EC 1.14.14.1), encoded by CYP3A43 or CYP3A5 or CYP2C18 or CYP1B1 or CYP2C9 or CYP2C8 or CYP1A1 or CYP3A4 or CYP3A7 or CYP2C19.
- bromobenzene-3,4-oxide + H2O → bromobenzene-3,4-dihydrodiol in the cytosol. bromobenzene-3,4-oxide hydrolase (EC 3.3.2.9), encoded by EPHX1.
- bromobenzene-3,4-dihydrodiol → 4-bromocatechol + 2 H+ in the cytosol. bromobenzene-3,4-dihydrodiol to 4-bromocatechol conversion, no gene assigned.
- 4-bromocatechol → 4-bromo-3,5-cyclohexadiene-1,2-dione + 2 H+ in the cytosol. 4-bromocatechol to 4-bromo-3,5-cyclohexadiene-1,2-dione conversion, no gene assigned.
- bromobenzene-3,4-oxide → 4-bromophenol in the cytosol. bromobenzene-3,4-oxide to 4-bromophenol conversion, no gene assigned. PMID 6144485.
- 4-bromophenol + H+ + NADPH + O2 → 4-bromophenol-2,3-epoxide + H2O + NADP+ in the cytosol. 4-bromophenol, NADPH:oxygen oxidoreductase (RH-hydroxylating or -epoxidizing) (EC 1.14.14.1), encoded by CYP2E1.
- 4-bromophenol-2,3-epoxide → 4-bromocatechol in the cytosol. 4-bromophenol-2,3-epoxide to 4-bromocatechol conversion, no gene assigned. PMID 6145555.
- bromobenzene + H+ + NADPH + O2 ⇌ bromobenzene-2,3-oxide + H2O + NADP+ in the cytosol. bromobenzene, NADPH:oxygen oxidoreductase (RH-hydroxylating or -epoxidizing) (EC 1.14.14.1), encoded by CYP3A43 or CYP3A5 or CYP2C18 or CYP1B1 or CYP2C9 or CYP2C8 or CYP1A1 or CYP3A4 or CYP3A7 or CYP2C19.
- 2-bromophenol ⇌ bromobenzene-2,3-oxide in the cytosol. 2-bromophenol to bromobenzene-2,3-oxide conversion, no gene assigned.
- bromobenzene-2,3-oxide + H2O → bromobenzene-2,3-dihydrodiol in the cytosol. bromobenzene-2,3-oxide hydrolase (EC 3.3.2.9), encoded by EPHX1.
- 7,12-dimethylbenz[a]anthracene + H+ + NADPH + O2 → 7-hydroxymethyl-12-methylbenz[a]anthracene + H2O + NADP+ in the cytosol. unspecific monooxygenase (7,12-dimethylbenz[a]anthracene) (EC 1.14.14.1), encoded by CYP3A43 or CYP3A5 or CYP1B1 or CYP2C9 or CYP2C8 or CYP1A1 or CYP3A4 or CYP3A7 or CYP2C19.
- 7-hydroxymethyl-12-methylbenz[a]anthracene + PAPS → 7-hydroxymethyl-12-methylbenz[a]anthracene sulfate + PAP in the cytosol. sulfotransferase (EC 2.8.2.14), encoded by SULT2A1.
- 7,12-dimethylbenz[a]anthracene + H+ + NADPH + O2 → 7,12-dimethylbenz[a]anthracene 5,6-oxide + H2O + NADP+ in the cytosol. unspecific monooxygenase (7,12-dimethylbenz[a]anthracene) (EC 1.14.14.1), encoded by CYP3A43 or CYP3A5 or CYP2C18 or CYP1B1 or CYP2C9 or CYP2C8 or CYP1A1 or CYP3A4 or CYP3A7 or CYP2C19.
- 7,12-dimethylbenz[a]anthracene 5,6-oxide + H2O → trans-5,6-dihydro-5,6-dihydroxy-7,12-dimethylbenz[a]anthracene in the cytosol. microsomal epoxide hydrolase (EC 3.3.2.9), encoded by EPHX1.
- 4-(n-nitrosomethylamino)-1-(3-pyridyl)-1-butanone + H+ + NADPH → 4-(methylnitrosamino)-1-(3-pyridyl)-1-butanol + NADP+ in the cytosol. carbonyl reductase (EC 1.1.1.146, 1.1.1.184, 1.3.1.20), encoded by DHDH or AKR1C2 or CBR1 or CBR3 or AKR1C1 or AKR1C3 or AKR1C4.
- 4-(methylnitrosamino)-1-(3-pyridyl)-1-butanol + H+ + NADPH + O2 → 1-(methylnitrosoamino)-4-(3-pyridinyl)-1,4-butanediol + H2O + NADP+ in the cytosol. cytochrome P450 (4-(methylnitrosamino)-1-(3-pyridyl)-1-butanol) (EC 1.14.14.1), encoded by CYP2A13.
- 1-(methylnitrosoamino)-4-(3-pyridinyl)-1,4-butanediol → 5-(3-pyridyl)-2-hydroxytetrahydrofuran + N-nitrosomethanamine in the cytosol. 1-(methylnitrosoamino)-4-(3... to 5-(3-pyridyl)-2-hydroxytetrahyd... conversion, no gene assigned.
- 5-(3-pyridyl)-2-hydroxytetrahydrofuran + NADPH + O2 → gamma-hydroxy-3-pyridinebutanoate + H2O + NADP+ in the cytosol. 5-(3-pyridyl)-2-hydroxytetrahydrofuran hydroxylation, no gene assigned.
- 4-(methylnitrosamino)-1-(3-pyridyl)-1-butanol + H+ + NADPH + O2 → alpha-[3-[(hydroxymethyl)nitrosoamino]propyl]-3-pyridinemethanol + H2O + NADP+ in the cytosol. cytochrome P450 (4-(methylnitrosamino)-1-(3-pyridyl)-1-butanol) (EC 1.14.14.1), encoded by CYP2A13.
- alpha-[3-[(hydroxymethyl)nitrosoamino]propyl]-3-pyridinemethanol → alpha-[3-(nitrosoamino)propyl]-3-pyridinemethanol + formaldehyde in the cytosol. alpha-[3-[(hydroxymethyl)nitros... to alpha-[3-(nitrosoamino)propyl]... conversion, no gene assigned.
- alpha-[3-(nitrosoamino)propyl]-3-pyridinemethanol → 1-(3-pyridinyl)-1,4-butanediol + nitrogen in the cytosol. alpha-[3-(nitrosoamino)propyl]... to 1-(3-pyridinyl)-1,4-butanediol conversion, no gene assigned.
- 1-(3-pyridinyl)-1,4-butanediol + NADPH + O2 → gamma-hydroxy-3-pyridinebutanoate + 2 H+ + H2O + NADP+ in the cytosol. 1-(3-pyridinyl)-1,4-butanediol hydroxylation, no gene assigned.
- 4-(methylnitrosamino)-1-(3-pyridyl)-1-butanol + UDP-glucuronate → 4-(methylnitrosamino)-1-(3-pyridyl)-1-butanol glucuronide + UDP in the cytosol. glucuronosyltransferase (4-(methylnitrosamino)-1-(3-pyridyl)-1-butanol) (EC 2.4.1.17), encoded by UGT2B10 or UGT2A3 or UGT2B28 or UGT3A1 or UGT2B4 or UGT1A6 or UGT3A2 or UGT2B7 or UGT2A1 or UGT2B15 or UGT2B17 or UGT2B11 or UGT1A5 or UGT1A9 or UGT1A1 or UGT1A8 or UGT1A10 or UGT1A3 or UGT1A7 or UGT1A4.
- 4-(methylnitrosamino)-1-(3-pyridyl)-1-butanol + UDP-glucuronate → NNAL-N-glucuronide + UDP in the cytosol. glucuronosyltransferase (4-(methylnitrosamino)-1-(3-pyridyl)-1-butanol) (EC 2.4.1.17), encoded by UGT2B10 or UGT2A3 or UGT2B28 or UGT3A1 or UGT2B4 or UGT1A6 or UGT3A2 or UGT2B7 or UGT2A1 or UGT2B15 or UGT2B17 or UGT2B11 or UGT1A5 or UGT1A9 or UGT1A1 or UGT1A8 or UGT1A10 or UGT1A3 or UGT1A7 or UGT1A4.
- 4-(methylnitrosamino)-1-(3-pyridyl)-1-butanol + H+ + NADPH + O2 → 4-(methylnitrosamino)-1-(3-pyridyl-N-oxide)-1-butanol + H2O + NADP+ in the cytosol. 4-(methylnitrosamino)-1-(3-pyridyl)-1-butanol hydroxylation, no gene assigned.
- 4-(n-nitrosomethylamino)-1-(3-pyridyl)-1-butanone + H+ + NADPH + O2 → 4-[(hydroxymethyl)nitrosoamino]-1-(3-pyridinyl)-1-butanone + H2O + NADP+ in the cytosol. unspecific monooxygenase (4-(n-nitrosomethylamino)-1-(3-pyridyl)-1-butanone) (EC 1.14.14.1), encoded by CYP3A43 or CYP3A5 or CYP2C18 or CYP1B1 or CYP2C9 or CYP2C8 or CYP1A1 or CYP3A4 or CYP3A7 or CYP2C19.
- 4-[(hydroxymethyl)nitrosoamino]-1-(3-pyridinyl)-1-butanone → 4-(nitrosoamino)-1-(3-pyridinyl)-1-butanone + formaldehyde in the cytosol. 4-[(hydroxymethyl)nitrosoamino]... to 4-(nitrosoamino)-1-(3... conversion, no gene assigned.
- 4-(nitrosoamino)-1-(3-pyridinyl)-1-butanone → 4-hydroxy-1-(3-pyridinyl)-1-butanone + nitrogen in the cytosol. 4-(nitrosoamino)-1-(3... to 4-hydroxy-1-(3-pyridinyl)-1... conversion, no gene assigned.
- 4-hydroxy-1-(3-pyridinyl)-1-butanone + NADPH + O2 → 3-succinoylpyridine + H+ + H2O + NADP+ in the cytosol. 4-hydroxy-1-(3-pyridinyl)-1-butanone hydroxylation, no gene assigned.
- 4-(n-nitrosomethylamino)-1-(3-pyridyl)-1-butanone + H+ + NADPH + O2 → 4-hydroxy-4-(methylnitrosoamino)-1-(3-pyridinyl)-1-butanone + H2O + NADP+ in the cytosol. unspecific monooxygenase (4-(n-nitrosomethylamino)-1-(3-pyridyl)-1-butanone) (EC 1.14.14.1), encoded by CYP2D6 or CYP2E1 or CYP2A13 or CYP2A7 or CYP2A6.
- 4-hydroxy-4-(methylnitrosoamino)-1-(3-pyridinyl)-1-butanone → 4-oxo-1-(3-pyridyl)-1-butanone + N-nitrosomethanamine in the cytosol. 4-hydroxy-4-(methylnitrosoamino... to 4-oxo-1-(3-pyridyl)-1-butanone conversion, no gene assigned.
- 4-oxo-1-(3-pyridyl)-1-butanone + H+ + NADPH + O2 → 3-succinoylpyridine + H2O + NADP+ in the cytosol. 4-oxo-1-(3-pyridyl)-1-butanone hydroxylation, no gene assigned.
- 4-(n-nitrosomethylamino)-1-(3-pyridyl)-1-butanone + H+ + NADPH + O2 → 4-(methylnitrosamino)-1-(1-oxido-3-pyridinyl)-1-butanone + H2O + NADP+ in the cytosol. 4-(n-nitrosomethylamino)-1-(3-pyridyl)-1-butanone hydroxylation, no gene assigned.
- 1-nitronaphthalene + 2 H+ + NADPH + O2 → 1-nitronaphthalene-5,6-oxide + H2O + NADP+ in the cytosol. cytochrome P450 (1-nitronaphthalene) (EC 1.14.14.1), encoded by CYP3A43 or CYP3A5 or CYP2C18 or CYP1B1 or CYP2C9 or CYP2C8 or CYP1A1 or CYP3A4 or CYP3A7 or CYP2C19.
- 1-nitronaphthalene-5,6-oxide + H2O → 1-nitro-5,6-dihydroxy-dihydronaphthalene in the cytosol. 1-nitronaphthalene-5,6-oxide hydrolase (EC 3.3.2.9), encoded by EPHX1.
- 1-nitronaphthalene + 2 H+ + NADPH + O2 → 1-nitronaphthalene-7,8-oxide + H2O + NADP+ in the cytosol. cytochrome P450 (1-nitronaphthalene) (EC 1.14.14.1), encoded by CYP3A43 or CYP3A5 or CYP2C18 or CYP1B1 or CYP2C9 or CYP2C8 or CYP1A1 or CYP3A4 or CYP3A7 or CYP2C19.
- 1-nitronaphthalene + 3 H+ → 1-nitrosonaphthalene + H2O in the cytosol. 1-nitronaphthalene to 1-nitrosonaphthalene conversion, no gene assigned.
- 1-nitrosonaphthalene + 2 H+ → N-hydroxy-1-aminonaphthalene in the cytosol. 1-nitrosonaphthalene to N-hydroxy-1-aminonaphthalene conversion, no gene assigned.
- 2 H+ + N-hydroxy-1-aminonaphthalene → 1-naphthylamine + H2O in the cytosol. N-hydroxy-1-aminonaphthalene to 1-naphthylamine conversion, no gene assigned.
- 1,1-dichloroethylene + H+ + NADPH + O2 → 2,2-dichloroacetaldehyde + H2O + NADP+ in the cytosol. cytochrome P450 (1,1-dichloroethylene) (EC 1.14.14.1), encoded by CYP3A43 or CYP3A5 or CYP2C18 or CYP1B1 or CYP2C9 or CYP2C8 or CYP1A1 or CYP3A4 or CYP3A7 or CYP2C19.
- 2,2-dichloroacetaldehyde + H2O → 2,2-dichloro-1,1-ethanediol in the cytosol. 2,2-dichloroacetaldehyde hydrolysis, no gene assigned.
- 1,1-dichloroethylene + H+ + NADPH + O2 → 1,1-dichloroethylene epoxide + H2O + NADP+ in the cytosol. cytochrome P450 (1,1-dichloroethylene) (EC 1.14.14.1), encoded by CYP3A43 or CYP3A5 or CYP2C18 or CYP1B1 or CYP2C9 or CYP2C8 or CYP1A1 or CYP3A4 or CYP3A7 or CYP2C19.
- 1,1-dichloroethylene + H+ + NADPH + O2 → chloroacetyl chloride + H2O + NADP+ in the cytosol. cytochrome P450 (1,1-dichloroethylene) (EC 1.14.14.1), encoded by CYP3A43 or CYP3A5 or CYP1B1 or CYP2C9 or CYP2C8 or CYP1A1 or CYP3A4 or CYP3A7 or CYP2C19.
- chloroacetyl chloride + H2O → chloride + chloroacetic acid + 2 H+ in the cytosol. chloroacetyl chloride hydrolysis, no gene assigned.
- 1,2-dibromoethane + NADPH + O2 → 2-bromoacetaldehyde + H2O + bromide + NADP+ in the cytosol. 1,2-dibromoethane,NADPH:oxygen oxidoreductase (RH-hydroxylating or -epoxidizing) (EC 1.14.14.1), encoded by CYP2E1.
- PAPS + PNP → 4-nitrophenyl-sulfate + H+ + PAP in the cytosol. aryl sulfotransferase (PAPS) (EC 2.8.2.1), encoded by SULT1A1 or SULT1A2 or SULT1A4 or SULT1A3.
- debrisoquin + H+ + NADPH + O2 → 4-hydroxy-debrisoquine + H2O + NADP+ in the cytosol. cytochrome P450 (debrisoquin) (EC 1.14.13.-), encoded by CYP2C9 or CYP2C19.
- H+ + NADPH + O2 + PNP → 4-nitrocatechol + H2O + NADP+ in the cytosol. cytochrome P450 (PNP) (EC 1.14.13.-), encoded by CYP2E1 or CYP3A4. PMID 9348445.
- H+ + lauric acid + NADPH + O2 → 12-hydroxydodecanoic acid + H2O + NADP+ in the cytosol. alkane 1-monooxygenase (lauric acid) (EC 1.14.15.3), encoded by CYP4A22 or CYP4A11.
- H+ + myristic acid + NADPH + O2 → 14-hydroxytetradecanoic acid + H2O + NADP+ in the cytosol. alkane 1-monooxygenase (myristic acid) (EC 1.14.15.3), encoded by CYP4A22 or CYP4A11.
- H+ + NADPH + O2 + palmitate → 16-hydroxyhexadecanoic acid + H2O + NADP+ in the cytosol. Hexadecanoic acid:fatty acid omega-hydroxylase (EC 1.14.15.3), encoded by CYP4A22 or CYP4A11 or CYP4V2. PMID 19661213.
- coumarin + H+ + NADPH + O2 → H2O + NADP+ + umbelliferone in the cytosol. unspecific monooxygenase (coumarin) (EC 1.14.14.1), encoded by CYP2A13 or CYP2A7 or CYP2A6.
- antipyrine + H+ + NADPH + 0.5 O2 → edaravone + methanol + NADP+ in the cytosol. cytochrome P450 (antipyrine) (EC 1.14.14.1), encoded by CYP2C18.
- H+ + NADPH + O2 + omeprazole → 5-hydroxy-omeprazole + H2O + NADP+ in the cytosol. cytochrome P450 (omeprazole) (EC 1.14.13.-), encoded by CYP2C19.
- H+ + NADPH + O2 + paclitaxel → 6-hydroxypaclitaxel + H2O + NADP+ in the cytosol. cytochrome P450 (paclitaxel) (EC 1.14.14.1), encoded by CYP2C8.
- H+ + NADPH + O2 + tolbutamide → 4-hydroxy-tolbutamide + H2O + NADP+ in the cytosol. cytochrome P450 (tolbutamide) (EC 1.14.13.-), encoded by CYP2C9.
- H+ + NADPH + nifedipine + O2 → H2O + hydroxy-nifedipine + NADP+ in the cytosol. cytochrome P450 (nifedipine) (EC 1.14.13.32), encoded by CYP3A4.
- ebastine + H+ + NADPH + O2 → H2O + hydroxylated-ebastine + NADP+ in the endoplasmic reticulum. cytochrome P450 (ebastine) (EC 1.14.14.1), encoded by CYP4F12.
- H+ + limonene + NADPH + O2 → (-)-trans-carveol + H2O + NADP+ in the cytosol. (R)-limonene 6-monooxygenase (limonene) (EC 1.14.14.53), encoded by CYP2C9 or CYP2C19.
- H+ + limonene + NADPH + O2 → H2O + NADP+ + perillyl alcohol in the cytosol. cytochrome P450 (limonene) (EC 1.14.14.-), encoded by CYP2C9 or CYP2C19.
- (+)-alpha-pinene + H+ + NADPH + O2 → alpha-pinene-oxide + H2O + NADP+ in the cytosol. cytochrome P450 ((+)-alpha-pinene) (EC 1.14.14.-), encoded by CYP2C9 or CYP2C19.
- 4-nitrophenyl-phosphate + H2O → Pi + PNP in the extracellular. 4-nitrophenyl phosphate phosphohydrolase (EC 3.1.3.1, 3.1.3.2, 3.1.3.41), encoded by ACP3 or ACP5 or ACP2 or ACP4 or PXYLP1 or ALPL or ACP6 or ALPP or ALPG or ALPI. PMID 11797369, 1730777, 388794.
Boundary reactions, extracellular, leaves the system: lovastatin-hydroxyacid form; pitavastatin-M13.

Genes: CYP3A43, CYP2D6, CYP3A5, CYP2C18, CYP2E1, CYP2J2, CYP1B1, CYP2C9, CYP2C8, CYP1A1, CYP1A2, CYP4B1, CYP3A4, CYP3A7, CYP2S1, CYP4F11, CYP4Z1, CYP4F12, CYP4F8, CYP2B6, CYP2F1, CYP2A13, CYP2A7, CYP2A6, EPHX2, EPHX1, PRDX6, EPX, LPO, PXDN, CYP2C19, MGST1, GSTO2, GSTP1, MGST2, GSTM1, GSTM5, GSTM3, MGST3, GSTO1, GSTM4, GSTA4, GSTA3, GSTA5, GSTK1, GSTM2, GSTA1, GSTA2, DHDH, AKR1C2, AKR1C1, AKR1C3, AKR1C4, AKR7A2, AKR7A3, ALDH3B1, ALDH3A1, ALDH3B2, ALDH1A3, ADH6, ADH1A, ADH7, ADH5, ADH4, ADH1C, UGT2B10, UGT2A3, UGT2B28, UGT3A1, UGT2B4, UGT1A6, UGT3A2, UGT2B7, UGT2A1, UGT2B15, UGT2B17, UGT2B11, UGT1A5, UGT1A9, UGT1A1, UGT1A8, UGT1A10, UGT1A3, UGT1A7, UGT1A4, SULT2A1, CBR1, CBR3, GSTT2B, SULT1A1, SULT1A2, SULT1A4, SULT1A3, CYP4A22, CYP4A11, CYP4V2, ACP3, ACP5, ACP2, ACP4, PXYLP1, ALPL, ACP6, ALPP, ALPG, ALPI